Cardiolipin Biosynthesis CL(16:0/18:2(9Z,11Z)/16:1(9Z)/16:0) (SMP0206344)

Organism: Homo sapiens
Category: Metabolic

Description
Cardiolipin (CL) is an important component of the inner mitochondrial membrane where it constitutes about 20% of the total lipid composition. It is essential for the optimal function of numerous enzymes that are involved in mitochondrial energy metabolism (Wikipedia). Cardiolipin biosynthesis occurs mainly in the mitochondria, but there also exists an alternative synthesis route for CDP-diacylglycerol that takes place in the endoplasmic reticulum. This second route may supplement this pathway. All membrane-localized enzymes are coloured dark green in the image. First, dihydroxyacetone phosphate (or glycerone phosphate) from glycolysis is used by the cytosolic enzyme glycerol-3-phosphate dehydrogenase [NAD(+)] to synthesize sn-glycerol 3-phosphate. Second, the mitochondrial outer membrane enzyme glycerol-3-phosphate acyltransferase esterifies an acyl-group to the sn-1 position of sn-glycerol 3-phosphate to form 1-acyl-sn-glycerol 3-phosphate (lysophosphatidic acid or LPA). Third, the enzyme 1-acyl-sn-glycerol-3-phosphate acyltransferase converts LPA into phosphatidic acid (PA or 1,2-diacyl-sn-glycerol 3-phosphate) by esterifying an acyl-group to the sn-2 position of the glycerol backbone. PA is then transferred to the inner mitochondrial membrane to continue cardiolipin synthesis. Fourth, magnesium-dependent phosphatidate cytidylyltransferase catalyzes the conversion of PA into CDP-diacylglycerol. Fifth, CDP-diacylglycerol--glycerol-3-phosphate 3-phosphatidyltransferase synthesizes phosphatidylglycerophosphate (PGP). Sixth, phosphatidylglycerophosphatase and protein-tyrosine phosphatase dephosphorylates PGP to form phosphatidylglycerol (PG). Last, cardiolipin synthase catalyzes the synthesis of cardiolipin by transferring a phosphatidyl group from a second CDP-diacylglycerol to PG. It requires a divalent metal cation cofactor.

Proteins
Glycerol-3-phosphate dehydrogenase [NAD(+)], cytoplasmic (GPD1, P21695); 1-Acyl-sn-glycerol-3-phosphate acyltransferase epsilon (AGPAT5, Q9NUQ2); Phosphatidate cytidylyltransferase 2 (CDS2, O95674); CDP-diacylglycerol--glycerol-3-phosphate 3-phosphatidyltransferase, mitochondrial (PGS1, Q32NB8); Phosphatidylglycerophosphatase and protein-tyrosine phosphatase 1 (PTPMT1, Q8WUK0); Cardiolipin synthase (CRLS1, Q9UJA2); Glycerol-3-phosphate acyltransferase

Genes in the diagram
GPAM

Metabolites
(9Z,11Z)-Octadecadienoyl-CoA; CDP-DG(16:1(9Z)/16:0); Coenzyme A; Cytidine monophosphate; Cytidine triphosphate; Dihydroxyacetone phosphate; Glycerol 3-phosphate; Hydrogen Ion; LysoPA(16:0/0:0); NAD; NADH; PG(16:0/16:0); Phosphate; Pyrophosphate; Water

Reactions among these elements
1. Dihydroxyacetone phosphate + NADH => Glycerol 3-phosphate + NAD; catalysed by Glycerol-3-phosphate dehydrogenase [NAD(+)], cytoplasmic (GPD1)

References
PMID 16678169, PMID 21173190, PMID 22409430, PMID 16460752, PMID 24549054, PMID 7772607, PMID 14702039, PMID 17974005